One subsystem of Lactobacillus acetotolerans strain UBA1029 (Tjmoutinho/Lactobacillus), a genome-scale metabolic model of Lactobacillus acetotolerans: 7 reactions and 5 genes.
The model file names no subsystems; reactions are grouped by the subsystem or pathway that their identifiers have in BiGG, VMH, KEGG or MetaCyc, so a group may be only a fragment of its pathway.

1. UDP-N-acetylmuramoyl-L-alanyl-D-glutamate:L-lysine gamma-ligase (ADP-forming), EC 6.3.2.7
   ATP + L-Lysine + UDP-N-acetylmuramoyl-L-alanyl-D-glutamate ⇌ ADP + Phosphate + H+ + UDP-N-acetylmuramoyl-L-alanyl-D-glutamyl-L-lysine  (cytosol)
   Genes: 1600_._10_._peg_._931

2. Undecaprenyl-diphosphate phosphohydrolase, EC 3.6.1.27
   H2O + Bactoprenyl diphosphate → Phosphate + 2 H+ + Undecaprenylphosphate  (cytosol)
   Genes: 1600_._10_._peg_._411

3. UDPMurAc(oyl-L-Ala-D-gamma-Glu-L-Lys-D-Ala-D-Ala):undecaprenyl-phosphate phospho-N-acetylmuramoyl-pentapeptide-transferase, EC 2.7.8.13
   Undecaprenylphosphate + UDPMurAc(oyl-L-Ala-D-gamma-Glu-L-Lys-D-Ala-D-Ala) ⇌ UMP + MurAc(oyl-L-Ala-D-gamma-Glu-L-Lys-D-Ala-D-Ala)-diphospho- undecaprenol  (cytosol)
   Genes: 1600_._10_._peg_._862

4. UDP-N-acetylmuramoyl-L-alanyl-gamma-D-glutamyl-meso-2,6-diaminopimeloyl-D-alanyl-D-alanine:undecaprenyl-phosphate phospho-N-acetylmuramoyl-pentapeptide-transferase, EC 2.7.8.13
   Undecaprenylphosphate + UDP-N-acetylmuramoyl-L-alanyl-D-glutamyl-6-carboxy-L-lysyl-D-alanyl- D-alanine ⇌ UMP + Undecaprenyl-diphospho-N-acetylmuramoyl-L-alanyl-D-glutamyl-meso-2-6-diaminopimeloyl-D-alanyl-D-alanine  (cytosol)
   Genes: 1600_._10_._peg_._862

5. UDP-N-acetyl-D-glucosamine:undecaprenyl-diphospho-N-acetylmuramoyl-L-alanyl-gamma-D-glutamyl-meso-2,6-diaminopimeloyl-D-alanyl-D-alanine 4-beta-N-acetylglucosaminlytransferase, EC 2.4.1.227
   UDP-N-acetylglucosamine + Undecaprenyl-diphospho-N-acetylmuramoyl-L-alanyl-D-glutamyl-meso-2-6-diaminopimeloyl-D-alanyl-D-alanine ⇌ UDP + Undecaprenyl-diphospho-N-acetylmuramoyl--N-acetylglucosamine-L-ala-D-glu-meso-2-6-diaminopimeloyl-D-ala-D-ala  (cytosol)
   Genes: 1600_._10_._peg_._864

6. UDP-N-acetyl-D-glucosamine:N-acetyl-alpha-D-muramyl(oyl-L-Ala-gamma-D-Glu-L-Lys-D-Ala-D-Ala)-diphosphoundecaprenol 4-beta-N-acetylglucosaminlytransferase, EC 2.4.1.227
   UDP-N-acetylglucosamine + MurAc(oyl-L-Ala-D-gamma-Glu-L-Lys-D-Ala-D-Ala)-diphospho- undecaprenol ⇌ UDP + Undecaprenyl-diphospho-N-acetylmuramoyl-(N-acetylglucosamine)-L-alanyl-gamma-D-glutamyl-L-lysyl-D-alanyl-D-alanine  (cytosol)
   Genes: 1600_._10_._peg_._864

7. Undecaprenyl-diphospho-N-acetylmuramoyl-(N-acetylglucosamine)-L-alanyl-gamma-D-glutamyl-L-lysyl-D-alanyl-D-alanine:ammonia ligase (ADP-forming), EC 6.3.5.-
   ATP + NH3 + Undecaprenyl-diphospho-N-acetylmuramoyl-(N-acetylglucosamine)-L-alanyl-gamma-D-glutamyl-L-lysyl-D-alanyl-D-alanine → ADP + Phosphate + H+ + Undecaprenyl-diphospho-N-acetylmuramoyl-(N-acetylglucosamine)-L-alanyl-D-isoglutaminyl-L-lysyl-D-alanyl-D-alanine  (cytosol)
   Genes: 1600_._10_._peg_._718

Subsystem: Peptidoglycan biosynthesis